# Carbon metabolism - Halohasta litchfieldiae
KEGG pathway hae01200
Organism: Halohasta litchfieldiae (Prokaryotes > Archaea > Methanobacteriota > Halohasta)
The steps and any description are KEGG's general ones. This genome's genes are matched to them by orthology.
Only part of this genome's gene assignments is listed here.
Class: Pathway map

## Citrate cycle (TCA cycle, Krebs cycle) (module M00009, complete in this genome)
1) Acetyl-CoA + Oxaloacetate <=> Citrate. Citrate + CoA <=> Acetyl-CoA + H2O + Oxaloacetate (R00351, EC 2.3.3.1, 2.3.3.5). Catalysed by citrate synthase: halTADL_0686, halTADL_0824.
2) Citrate => Isocitrate. Citrate <=> cis-Aconitate + H2O (R01325, EC 4.2.1.3). Catalysed by aconitate hydratase: halTADL_2902. Then: Isocitrate <=> cis-Aconitate + H2O (R01900, EC 4.2.1.3). Catalysed by aconitate hydratase: halTADL_2902. Alternatively: Citrate <=> Isocitrate (R01324, EC 4.2.1.3). Catalysed by aconitate hydratase: halTADL_2902.
3) Isocitrate => 2-Oxoglutarate. Isocitrate + NADP+ <=> Oxalosuccinate + NADPH + H+ (R01899, EC 1.1.1.42). Catalysed by isocitrate dehydrogenase: halTADL_0758. Then: Oxalosuccinate <=> 2-Oxoglutarate + CO2 (R00268, EC 1.1.1.42). Catalysed by isocitrate dehydrogenase: halTADL_0758. Alternatively: Isocitrate + NADP+ <=> 2-Oxoglutarate + CO2 + NADPH + H+ (R00267, EC 1.1.1.42). Catalysed by isocitrate dehydrogenase: halTADL_0758.
4) 2-Oxoglutarate + Enzyme N6-(lipoyl)lysine => [Dihydrolipoyllysine-residue succinyltransferase] S-succinyldihydrolipoyllysine. Reaction R00621 then R03316 or R01700.
5) [Dihydrolipoyllysine-residue succinyltransferase] S-succinyldihydrolipoyllysine => Succinyl-CoA + Enzyme N6-(dihydrolipoyl)lysine. Reaction R02570.
6) Enzyme N6-(dihydrolipoyl)lysine => Enzyme N6-(lipoyl)lysine. Enzyme N6-(dihydrolipoyl)lysine + NAD+ <=> Enzyme N6-(lipoyl)lysine + NADH + H+ (R07618, EC 1.8.1.4). Catalysed by dihydrolipoyl dehydrogenase: halTADL_0430, halTADL_2144.
Alternative to steps 4-5: 2-Oxoglutarate <=> Succinyl-CoA. 2 Reduced ferredoxin + Succinyl-CoA + CO2 + 2 H+ <=> 2 Oxidized ferredoxin + 2-Oxoglutarate + CoA (R01197, EC 1.2.7.11, 1.2.7.3). Catalysed by 2-oxoglutarate/2-oxoacid ferredoxin oxidoreductase subunit alpha: halTADL_1013; 2-oxoglutarate/2-oxoacid ferredoxin oxidoreductase subunit beta: halTADL_1012.
7) Succinyl-CoA <=> Succinate. ATP + Succinate + CoA <=> ADP + Orthophosphate + Succinyl-CoA (R00405, EC 6.2.1.5). Catalysed by succinyl-CoA synthetase alpha subunit: halTADL_0569; succinyl-CoA synthetase beta subunit: halTADL_0568.
8) Succinate <=> Fumarate. Quinone + Succinate <=> Hydroquinone + Fumarate (R02164, EC 1.3.5.1). Catalysed by succinate dehydrogenase flavoprotein subunit: halTADL_0445, halTADL_0783; succinate dehydrogenase iron-sulfur subunit: halTADL_0444; succinate dehydrogenase cytochrome b subunit: halTADL_0442; succinate dehydrogenase membrane anchor subunit: halTADL_0443.
9) Fumarate <=> (S)-Malate. (S)-Malate <=> Fumarate + H2O (R01082, EC 4.2.1.2). Catalysed by fumarate hydratase, class II: halTADL_0161.
10) (S)-Malate <=> Oxaloacetate. (S)-Malate + NAD+ <=> Oxaloacetate + NADH + H+ (R00342, EC 1.1.1.37). Catalysed by malate dehydrogenase: halTADL_2052.

## Glycolysis, core module involving three-carbon compounds (module M00002, complete in this genome)
1) Glycerone phosphate <=> D-Glyceraldehyde 3-phosphate. D-Glyceraldehyde 3-phosphate <=> Glycerone phosphate (R01015, EC 5.3.1.1). Catalysed by triosephosphate isomerase (TIM): halTADL_2532.
2) D-Glyceraldehyde 3-phosphate <=> 3-Phospho-D-glyceroyl phosphate. D-Glyceraldehyde 3-phosphate + Orthophosphate + NAD+ <=> 3-Phospho-D-glyceroyl phosphate + NADH + H+ (R01061, EC 1.2.1.12, 1.2.1.59). Catalysed by glyceraldehyde 3-phosphate dehydrogenase (phosphorylating): halTADL_0817; glyceraldehyde-3-phosphate dehydrogenase (NAD(P)+) (phosphorylating): halTADL_0684, halTADL_1211. Alternatively: D-Glyceraldehyde 3-phosphate + Orthophosphate + NADP+ <=> 3-Phospho-D-glyceroyl phosphate + NADPH + H+ (R01063, EC 1.2.1.59). Catalysed by glyceraldehyde-3-phosphate dehydrogenase (NAD(P)+) (phosphorylating): halTADL_0684, halTADL_1211.
3) 3-Phospho-D-glyceroyl phosphate <=> 3-Phospho-D-glycerate. ATP + 3-Phospho-D-glycerate <=> ADP + 3-Phospho-D-glyceroyl phosphate (R01512, EC 2.7.2.3). Catalysed by phosphoglycerate kinase: halTADL_0816.
4) 3-Phospho-D-glycerate <=> 2-Phospho-D-glycerate. 2-Phospho-D-glycerate <=> 3-Phospho-D-glycerate (R01518, EC 5.4.2.11, 5.4.2.12). Catalysed by 2,3-bisphosphoglycerate-independent phosphoglycerate mutase: halTADL_0337; 2,3-bisphosphoglycerate-dependent phosphoglycerate mutase: halTADL_2190.
5) 2-Phospho-D-glycerate <=> Phosphoenolpyruvate. 2-Phospho-D-glycerate <=> Phosphoenolpyruvate + H2O (R00658, EC 4.2.1.11). Catalysed by enolase 1/2/3: halTADL_2780.
6) Phosphoenolpyruvate => Pyruvate. ATP + Pyruvate <=> ADP + Phosphoenolpyruvate (R00200, EC 2.7.1.40). Catalysed by pyruvate kinase: halTADL_0792, halTADL_3014.

## Semi-phosphorylative Entner-Doudoroff pathway, gluconate => glycerate-3P (module M00308, complete in this genome)
1) D-Gluconic acid => 2-Dehydro-3-deoxy-D-gluconate. D-Gluconic acid <=> 2-Dehydro-3-deoxy-D-gluconate + H2O (R01538, EC 4.2.1.140). Catalysed by gluconate/galactonate dehydratase: halTADL_0374.
2) 2-Dehydro-3-deoxy-D-gluconate => 2-Dehydro-3-deoxy-6-phospho-D-gluconate. ATP + 2-Dehydro-3-deoxy-D-gluconate <=> ADP + 2-Dehydro-3-deoxy-6-phospho-D-gluconate (R01541, EC 2.7.1.178). Catalysed by 2-dehydro-3-deoxyglucono/galactono-kinase: halTADL_2089.
3) 2-Dehydro-3-deoxy-6-phospho-D-gluconate <=> D-Glyceraldehyde 3-phosphate + Pyruvate (R05605, EC 4.1.2.14, 4.1.2.55). Catalysed by 2-dehydro-3-deoxy-phosphogluconate/2-dehydro-3-deoxy-6-phosphogalactonate aldolase: halTADL_0882.
4) D-Glyceraldehyde 3-phosphate <=> 3-Phospho-D-glyceroyl phosphate. Reaction R01061 (halTADL_0817, halTADL_0684, halTADL_1211), as in step 2 of module M00002. Alternatively: Reaction R01063 (halTADL_0684, halTADL_1211), as in step 2 of module M00002.
5) 3-Phospho-D-glyceroyl phosphate <=> 3-Phospho-D-glycerate. Reaction R01512 (halTADL_0816), as in step 3 of module M00002.

## Glycine cleavage system (module M00621, complete in this genome)
1) Glycine + Lipoylprotein <=> [Protein]-S8-aminomethyldihydrolipoyllysine + CO2 (R03425, EC 1.4.4.2). Catalysed by glycine cleavage system P protein (glycine dehydrogenase) subunit 1: halTADL_2964; glycine cleavage system P protein (glycine dehydrogenase) subunit 2: halTADL_2963.
2) [Protein]-S8-aminomethyldihydrolipoyllysine + Tetrahydrofolate <=> Dihydrolipoylprotein + 5,10-Methylenetetrahydrofolate + Ammonia (R04125, EC 2.1.2.10). Catalysed by glycine cleavage system T protein (aminomethyltransferase): halTADL_2309, halTADL_2966.
3) Dihydrolipoylprotein => Lipoylprotein. Dihydrolipoylprotein + NAD+ <=> Lipoylprotein + NADH + H+ (R03815, EC 1.8.1.4). Catalysed by dihydrolipoyl dehydrogenase: halTADL_0430, halTADL_2144.
4) From the substrate of step 2: Glycine + Tetrahydrofolate => Ammonia + 5,10-Methylenetetrahydrofolate. Glycine + Tetrahydrofolate + NAD+ <=> 5,10-Methylenetetrahydrofolate + Ammonia + CO2 + NADH + H+ (R01221, EC 1.4.1.27). Catalysed by glycine cleavage system P protein (glycine dehydrogenase) subunit 1: halTADL_2964; glycine cleavage system P protein (glycine dehydrogenase) subunit 2: halTADL_2963; dihydrolipoyl dehydrogenase: halTADL_0430, halTADL_2144; glycine cleavage system T protein (aminomethyltransferase): halTADL_2309, halTADL_2966; glycine cleavage system H protein: halTADL_2965.

## Propanoyl-CoA metabolism, propanoyl-CoA => succinyl-CoA (module M00741, complete in this genome)
1) Propanoyl-CoA => (S)-Methylmalonyl-CoA. ATP + Propanoyl-CoA + HCO3- <=> ADP + Orthophosphate + (S)-Methylmalonyl-CoA (R01859, EC 6.4.1.3). Catalysed by acetyl-CoA/propionyl-CoA/long-chain acyl-CoA carboxylase, biotin carboxylase, biotin carboxyl carrier protein: halTADL_1629; acetyl-CoA/propionyl-CoA carboxylase carboxyl transferase subunit: halTADL_1623; acetyl-CoA/propionyl-CoA carboxylase, PccX subunit: halTADL_1624.
2) (S)-Methylmalonyl-CoA => (R)-Methylmalonyl-CoA. (R)-Methylmalonyl-CoA <=> (S)-Methylmalonyl-CoA (R02765, EC 5.1.99.1). Catalysed by methylmalonyl-CoA/ethylmalonyl-CoA epimerase: halTADL_3239.
3) (R)-Methylmalonyl-CoA <=> Succinyl-CoA (R00833, EC 5.4.99.2). Catalysed by methylmalonyl-CoA mutase, N-terminal domain: halTADL_3241; methylmalonyl-CoA mutase, C-terminal domain: halTADL_1635.

## Cysteine biosynthesis, serine => cysteine (module M00021, complete in this genome)
1) L-Serine => O-Acetyl-L-serine. L-Serine + Acetyl-CoA <=> O-Acetyl-L-serine + CoA (R00586, EC 2.3.1.30). Catalysed by serine O-acetyltransferase: halTADL_1823.
2) O-Acetyl-L-serine + Hydrogen sulfide => L-Cysteine. O-Acetyl-L-serine + Hydrogen sulfide <=> L-Cysteine + Acetate (R00897, EC 2.5.1.47). Catalysed by cysteine synthase: halTADL_1755.

## Dicarboxylate-hydroxybutyrate cycle (module M00374, partly present)
1) Acetyl-CoA <=> Pyruvate. 2 Reduced ferredoxin + Acetyl-CoA + CO2 + 2 H+ <=> 2 Oxidized ferredoxin + Pyruvate + CoA (R01196, EC 1.2.7.1, 1.2.7.11). Catalysed by pyruvate ferredoxin oxidoreductase alpha subunit: halTADL_0382; pyruvate ferredoxin oxidoreductase beta subunit: halTADL_0383; 2-oxoglutarate/2-oxoacid ferredoxin oxidoreductase subunit alpha: halTADL_1013; 2-oxoglutarate/2-oxoacid ferredoxin oxidoreductase subunit beta: halTADL_1012.
2) Pyruvate => Phosphoenolpyruvate. ATP + Pyruvate + H2O <=> AMP + Phosphoenolpyruvate + Orthophosphate (R00199, EC 2.7.9.2). Catalysed by pyruvate, water dikinase: halTADL_0698, halTADL_1011, halTADL_1210.
3) Phosphoenolpyruvate => Oxaloacetate. Orthophosphate + Oxaloacetate <=> H2O + Phosphoenolpyruvate + CO2 (R00345, EC 4.1.1.31). Catalysed by phosphoenolpyruvate carboxylase: halTADL_0401.
4) Oxaloacetate <=> (S)-Malate. Reaction R00342 (halTADL_2052), as in step 10 of module M00009.
5) (S)-Malate <=> Fumarate. Reaction R01082 (halTADL_0161), as in step 9 of module M00009.
6) Fumarate <=> Succinate. Reaction R02164 (halTADL_0445, halTADL_0783, halTADL_0444, halTADL_0442, halTADL_0443), as in step 8 of module M00009.
7) Succinate <=> Succinyl-CoA. Reaction R00405 (halTADL_0569, halTADL_0568), as in step 7 of module M00009.
8) Succinyl-CoA => Succinate semialdehyde. Reaction R09280.
9) Succinate semialdehyde <=> 4-Hydroxybutanoic acid. Reaction R09281.
10) 4-Hydroxybutanoic acid => 4-Hydroxybutyryl-CoA. Reaction R09279.
11) 4-Hydroxybutyryl-CoA <=> Crotonoyl-CoA. Reaction R10782.
12) Crotonoyl-CoA <=> (S)-3-Hydroxybutanoyl-CoA. (S)-3-Hydroxybutanoyl-CoA <=> Crotonoyl-CoA + H2O (R03026, EC 4.2.1.17). Catalysed by enoyl-CoA hydratase / 3-hydroxyacyl-CoA dehydrogenase: halTADL_0500.
13) (S)-3-Hydroxybutanoyl-CoA <=> Acetoacetyl-CoA. (S)-3-Hydroxybutanoyl-CoA + NAD+ <=> Acetoacetyl-CoA + NADH + H+ (R01975, EC 1.1.1.35). Catalysed by enoyl-CoA hydratase / 3-hydroxyacyl-CoA dehydrogenase: halTADL_0500.
14) Acetoacetyl-CoA <=> Acetyl-CoA. 2 Acetyl-CoA <=> CoA + Acetoacetyl-CoA (R00238, EC 2.3.1.9). Catalysed by acetyl-CoA C-acetyltransferase: halTADL_0920, halTADL_3136.

## Glycolysis (Embden-Meyerhof pathway), glucose => pyruvate (module M00001, partly present)
1) alpha-D-Glucose => alpha-D-Glucose 6-phosphate. ATP + alpha-D-Glucose <=> ADP + alpha-D-Glucose 6-phosphate (R01786, EC 2.7.1.2). Catalysed by glucokinase: halTADL_2315.
2) alpha-D-Glucose 6-phosphate <=> D-Fructose 6-phosphate (R13199, EC 5.3.1.9). Catalysed by glucose-6-phosphate isomerase: halTADL_0801.
3) D-Fructose 6-phosphate => D-Fructose 1,6-bisphosphate. Reaction R00756 or R05805.
4) D-Fructose 1,6-bisphosphate <=> Glycerone phosphate + D-Glyceraldehyde 3-phosphate (R01068, EC 4.1.2.13). Catalysed by fructose-bisphosphate aldolase, class II: halTADL_3223; fructose-bisphosphate aldolase, class I: halTADL_3234, halTADL_3293; fructose-bisphosphate aldolase / 2-amino-3,7-dideoxy-D-threo-hept-6-ulosonate synthase: halTADL_0575.
5) Glycerone phosphate <=> D-Glyceraldehyde 3-phosphate. Reaction R01015 (halTADL_2532), as in step 1 of module M00002.
6) D-Glyceraldehyde 3-phosphate <=> 3-Phospho-D-glyceroyl phosphate. Reaction R01061 (halTADL_0817, halTADL_0684, halTADL_1211), as in step 2 of module M00002. Alternatively: Reaction R01063 (halTADL_0684, halTADL_1211), as in step 2 of module M00002.
7) 3-Phospho-D-glyceroyl phosphate <=> 3-Phospho-D-glycerate. Reaction R01512 (halTADL_0816), as in step 3 of module M00002.
8) 3-Phospho-D-glycerate <=> 2-Phospho-D-glycerate. Reaction R01518 (halTADL_0337, halTADL_2190), as in step 4 of module M00002.
9) 2-Phospho-D-glycerate <=> Phosphoenolpyruvate. Reaction R00658 (halTADL_2780), as in step 5 of module M00002.
10) Phosphoenolpyruvate => Pyruvate. Reaction R00200 (halTADL_0792, halTADL_3014), as in step 6 of module M00002.

## Reductive pentose phosphate cycle (Calvin cycle) (module M00165, partly present)
1) CO2 + D-Ribulose 1,5-bisphosphate => 3-Phospho-D-glycerate. Reaction R00024.
2) 3-Phospho-D-glycerate <=> 3-Phospho-D-glyceroyl phosphate. Reaction R01512 (halTADL_0816), as in step 3 of module M00002.
3) 3-Phospho-D-glyceroyl phosphate <=> D-Glyceraldehyde 3-phosphate. Reaction R01061 (halTADL_0817, halTADL_0684, halTADL_1211), as in step 2 of module M00002. Alternatively: Reaction R01063 (halTADL_0684, halTADL_1211), as in step 2 of module M00002.
4) D-Glyceraldehyde 3-phosphate <=> Glycerone phosphate. Reaction R01015 (halTADL_2532), as in step 1 of module M00002.
5) D-Glyceraldehyde 3-phosphate + Glycerone phosphate <=> D-Fructose 1,6-bisphosphate. Reaction R01068 (halTADL_3223, halTADL_3234, halTADL_3293, halTADL_0575), as in step 4 of module M00001.
6) D-Fructose 1,6-bisphosphate => D-Fructose 6-phosphate. D-Fructose 1,6-bisphosphate + H2O <=> D-Fructose 6-phosphate + Orthophosphate (R00762, EC 3.1.3.11). Catalysed by fructose-1,6-bisphosphatase I: halTADL_1004, halTADL_3233, halTADL_3284.
7) D-Fructose 6-phosphate + D-Glyceraldehyde 3-phosphate <=> D-Erythrose 4-phosphate + D-Xylulose 5-phosphate. Reaction R01067.
8) D-Erythrose 4-phosphate + Glycerone phosphate => Sedoheptulose 1,7-bisphosphate. Sedoheptulose 1,7-bisphosphate <=> Glycerone phosphate + D-Erythrose 4-phosphate (R01829, EC 4.1.2.13). Catalysed by fructose-bisphosphate aldolase, class II: halTADL_3223; fructose-bisphosphate aldolase, class I: halTADL_3234, halTADL_3293.
9) From the product of step 7: D-Erythrose 4-phosphate + D-Fructose 6-phosphate <=> Sedoheptulose 7-phosphate + D-Glyceraldehyde 3-phosphate. Reaction R08575.
10) From the product of step 8: Sedoheptulose 1,7-bisphosphate => Sedoheptulose 7-phosphate. Reaction R01845.
11) Sedoheptulose 7-phosphate + D-Glyceraldehyde 3-phosphate <=> D-Ribose 5-phosphate + D-Xylulose 5-phosphate. Reaction R01641.
12) D-Ribose 5-phosphate <=> D-Ribulose 5-phosphate (R01056, EC 5.3.1.6). Catalysed by ribose 5-phosphate isomerase A: halTADL_1707.
13) From the product of step 11: D-Xylulose 5-phosphate <=> D-Ribulose 5-phosphate. Reaction R01529.
14) D-Ribulose 5-phosphate => D-Ribulose 1,5-bisphosphate. Reaction R01523.

## Formaldehyde assimilation, serine pathway (module M00346, partly present)
1) Glycine => L-Serine. 5,10-Methylenetetrahydrofolate + Glycine + H2O <=> Tetrahydrofolate + L-Serine (R00945, EC 2.1.2.1). Catalysed by glycine hydroxymethyltransferase: halTADL_3114.
2) L-Serine => Hydroxypyruvate. Reaction R00588.
3) Hydroxypyruvate => D-Glycerate. Reaction R01388.
4) D-Glycerate => 2-Phospho-D-glycerate. D-Glycerate + ATP <=> 2-Phospho-D-glycerate + ADP (R08572, EC 2.7.1.165). Catalysed by glycerate 2-kinase: halTADL_0171.
5) 2-Phospho-D-glycerate <=> Phosphoenolpyruvate. Reaction R00658 (halTADL_2780), as in step 5 of module M00002.
6) Phosphoenolpyruvate => Oxaloacetate. Reaction R00345 (halTADL_0401), as in step 3 of module M00374.
7) Oxaloacetate <=> (S)-Malate. Reaction R00342 (halTADL_2052), as in step 10 of module M00009.
8) (S)-Malate => L-Malyl-CoA. Reaction R01256.
9) L-Malyl-CoA <=> Glyoxylate. Reaction R00473.
10) Glyoxylate => Glycine. Reaction R00588.

## Semi-phosphorylative Entner-Doudoroff pathway, gluconate/galactonate => glycerate-3P (module M00633, partly present)
1) D-Gluconic acid => 2-Dehydro-3-deoxy-D-gluconate. Reaction R01538 (halTADL_0374), as in step 1 of module M00308.
2) 2-Dehydro-3-deoxy-D-gluconate => 2-Dehydro-3-deoxy-6-phospho-D-gluconate. Reaction R01541 (halTADL_2089), as in step 2 of module M00308.
3) 2-Dehydro-3-deoxy-6-phospho-D-gluconate <=> D-Glyceraldehyde 3-phosphate + Pyruvate. Reaction R05605 (halTADL_0882), as in step 3 of module M00308.
4) New starting compound: D-Galactonate => 2-Dehydro-3-deoxy-D-galactonate. D-Galactonate <=> 2-Dehydro-3-deoxy-D-galactonate + H2O (R03033, EC 4.2.1.140). Catalysed by gluconate/galactonate dehydratase: halTADL_0374.
5) 2-Dehydro-3-deoxy-D-galactonate => 2-Dehydro-3-deoxy-6-phospho-D-galactonate. Reaction R03387.
6) 2-Dehydro-3-deoxy-6-phospho-D-galactonate => D-Glyceraldehyde 3-phosphate. 2-Dehydro-3-deoxy-6-phospho-D-galactonate <=> Pyruvate + D-Glyceraldehyde 3-phosphate (R01064, EC 4.1.2.55). Catalysed by 2-dehydro-3-deoxy-phosphogluconate/2-dehydro-3-deoxy-6-phosphogalactonate aldolase: halTADL_0882.
7) D-Glyceraldehyde 3-phosphate => 3-Phospho-D-glycerate. D-Glyceraldehyde 3-phosphate + NADP+ + H2O <=> 3-Phospho-D-glycerate + NADPH + H+ (R01058, EC 1.2.1.90). Catalysed by glyceraldehyde-3-phosphate dehydrogenase [NAD(P)+]: halTADL_1775. Alternatively: D-Glyceraldehyde 3-phosphate + NAD+ + H2O <=> 3-Phospho-D-glycerate + NADH + H+ (R10860, EC 1.2.1.90). Catalysed by glyceraldehyde-3-phosphate dehydrogenase [NAD(P)+]: halTADL_1775.

## Pentose phosphate pathway, oxidative phase, glucose-6P => ribulose-5P (module M00006, partly present)
1) beta-D-Glucose 6-phosphate => D-Glucono-1,5-lactone 6-phosphate. beta-D-Glucose 6-phosphate + NAD+ <=> D-Glucono-1,5-lactone 6-phosphate + NADH + H+ (R10907, EC 1.1.1.388). Catalysed by NAD+ dependent glucose-6-phosphate dehydrogenase: halTADL_0298.
2) D-Glucono-1,5-lactone 6-phosphate => 6-Phospho-D-gluconate. Reaction R02035.
3) 6-Phospho-D-gluconate => D-Ribulose 5-phosphate. 6-Phospho-D-gluconate + NADP+ <=> D-Ribulose 5-phosphate + CO2 + NADPH + H+ (R01528, EC 1.1.1.44). Catalysed by 6-phosphogluconate dehydrogenase: halTADL_2122. Alternatively: 6-Phospho-D-gluconate + NAD+ <=> D-Ribulose 5-phosphate + CO2 + NADH + H+ (R10221, EC 1.1.1.343). Catalysed by 6-phosphogluconate dehydrogenase: halTADL_2122.

## Serine biosynthesis, glycerate-3P => serine (module M00020, partly present)
1) 3-Phospho-D-glycerate => 3-Phosphonooxypyruvate. 3-Phospho-D-glycerate + NAD+ <=> 3-Phosphonooxypyruvate + NADH + H+ (R01513, EC 1.1.1.95). Catalysed by D-3-phosphoglycerate dehydrogenase / 2-oxoglutarate reductase: halTADL_0088, halTADL_0315, halTADL_0558, halTADL_0685, halTADL_2045, halTADL_2670.
2) 3-Phosphonooxypyruvate => O-Phospho-L-serine. Reaction R04173.
3) O-Phospho-L-serine => L-Serine. O-Phospho-L-serine + H2O <=> L-Serine + Orthophosphate (R00582, EC 3.1.3.3). Catalysed by phosphoserine phosphatase: halTADL_2046.

## Further reactions
Acetyl-CoA => Malonyl-CoA. ATP + Acetyl-CoA + HCO3- <=> ADP + Orthophosphate + Malonyl-CoA (R00742, EC 6.4.1.2). Catalysed by acetyl-CoA/propionyl-CoA/long-chain acyl-CoA carboxylase, biotin carboxylase, biotin carboxyl carrier protein: halTADL_1629; acetyl-CoA/propionyl-CoA carboxylase carboxyl transferase subunit: halTADL_1623; acetyl-CoA/propionyl-CoA carboxylase, PccX subunit: halTADL_1624.
(R)-3-Hydroxybutanoyl-CoA <=> Crotonoyl-CoA. (R)-3-Hydroxybutanoyl-CoA <=> Crotonoyl-CoA + H2O (R03027, EC 4.2.1.55). Catalysed by 3-hydroxybutyryl-CoA dehydratase: halTADL_0773.
(2S)-Ethylmalonyl-CoA <=> (2R)-Ethylmalonyl-CoA (R09979, EC 5.1.99.1). Catalysed by methylmalonyl-CoA/ethylmalonyl-CoA epimerase: halTADL_3239.
5-Formyl-5,6,7,8-tetrahydromethanopterin <=> 5,10-Methenyltetrahydromethanopterin. 5,10-Methenyltetrahydromethanopterin + H2O <=> 5-Formyl-5,6,7,8-tetrahydromethanopterin + H+ (R03464, EC 3.5.4.27). Catalysed by methenyltetrahydromethanopterin cyclohydrolase: halTADL_3392.
5,10-Methylenetetrahydromethanopterin => 5-Methyl-5,6,7,8-tetrahydromethanopterin. 5,10-Methylenetetrahydromethanopterin + Reduced coenzyme F420 <=> 5-Methyl-5,6,7,8-tetrahydromethanopterin + Coenzyme F420 (R04464, EC 1.5.98.2). Catalysed by 5,10-methylenetetrahydromethanopterin reductase: halTADL_0321, halTADL_1346.
Acetate => Acetyl-CoA. ATP + Acetate + CoA <=> AMP + Diphosphate + Acetyl-CoA (R00235, EC 6.2.1.1). Catalysed by acetyl-CoA synthetase: halTADL_0455, halTADL_1017, halTADL_2924.
10-Formyltetrahydrofolate => 5,10-Methenyltetrahydrofolate. 5,10-Methenyltetrahydrofolate + H2O <=> 10-Formyltetrahydrofolate + H+ (R01655, EC 3.5.4.9). Catalysed by methylenetetrahydrofolate dehydrogenase (NADP+) / methenyltetrahydrofolate cyclohydrolase: halTADL_3117.
5,10-Methenyltetrahydrofolate => 5,10-Methylenetetrahydrofolate. 5,10-Methylenetetrahydrofolate + NADP+ <=> 5,10-Methenyltetrahydrofolate + NADPH (R01220, EC 1.5.1.5). Catalysed by methylenetetrahydrofolate dehydrogenase (NADP+) / methenyltetrahydrofolate cyclohydrolase: halTADL_3117.
(S)-Malate <=> Pyruvate + CO2. (S)-Malate + NADP+ <=> Pyruvate + CO2 + NADPH + H+ (R00216, EC 1.1.1.40). Catalysed by malate dehydrogenase (oxaloacetate-decarboxylating)(NADP+): halTADL_0416, halTADL_0683.
D-Ribose 5-phosphate <=> 5-Phospho-alpha-D-ribose 1-diphosphate. ATP + D-Ribose 5-phosphate <=> AMP + 5-Phospho-alpha-D-ribose 1-diphosphate (R01049, EC 2.7.6.1). Catalysed by ribose-phosphate pyrophosphokinase: halTADL_1742.
2-Oxoglutarate <=> L-Glutamate. L-Glutamate + NADP+ + H2O <=> 2-Oxoglutarate + Ammonia + NADPH + H+ (R00248, EC 1.4.1.3). Catalysed by glutamate dehydrogenase (NAD(P)+): halTADL_1757.
(Z)-But-2-ene-1,2,3-tricarboxylate <=> (2S,3R)-3-Hydroxybutane-1,2,3-tricarboxylate. (2S,3R)-3-Hydroxybutane-1,2,3-tricarboxylate <=> (Z)-But-2-ene-1,2,3-tricarboxylate + H2O (R04425, EC 4.2.1.99). Catalysed by aconitate hydratase A / 2-methylisocitrate dehydratase: halTADL_2902.
Pyruvate => Acetyl-CoA. Pyruvate + CoA + NAD+ <=> Acetyl-CoA + CO2 + NADH + H+ (R00209, EC 1.2.1.104). Catalysed by pyruvate dehydrogenase E1 component subunit alpha: halTADL_2149; pyruvate dehydrogenase E1 component subunit beta: halTADL_2148; dihydrolipoyl dehydrogenase: halTADL_0430, halTADL_2144; pyruvate dehydrogenase E2 component (dihydrolipoyllysine-residue acetyltransferase): halTADL_2147.
(S)-3-Hydroxybutanoyl-CoA <=> Acetoacetyl-CoA. (S)-3-Hydroxybutanoyl-CoA + NADP+ <=> Acetoacetyl-CoA + NADPH + H+ (R01976, EC 1.1.1.157). Catalysed by 3-hydroxybutyryl-CoA dehydrogenase: halTADL_3236.
2-Oxoglutarate => Succinyl-CoA. 2-Oxoglutarate + CoA + NAD+ <=> Succinyl-CoA + CO2 + NADH + H+ (R08549, EC 1.2.1.105). Catalysed by dihydrolipoyl dehydrogenase: halTADL_0430, halTADL_2144.
alpha-D-Glucose 6-phosphate <=> beta-D-Fructose 6-phosphate (R02740, EC 5.3.1.9). Catalysed by glucose-6-phosphate isomerase: halTADL_0801.
L-Serine => Ammonia + Pyruvate. L-Serine <=> Pyruvate + Ammonia (R00220, EC 4.3.1.19). Catalysed by threonine dehydratase: halTADL_1933.
Formaldehyde => Formate. Formaldehyde + NAD+ + H2O <=> Formate + NADH + H+ (R00604, EC 1.2.1.46). Catalysed by glutathione-independent formaldehyde dehydrogenase: halTADL_2237.

## Other genes on the map
halTADL_0397: threonine dehydrogenase-like Zn-dependent dehydrogenase [K22969; EC 1.1.1.47]

## Modules complete in this genome
Cysteine biosynthesis, serine => cysteine (M00021)
Citrate cycle, first carbon oxidation, oxaloacetate => 2-oxoglutarate (M00010)
Citrate cycle, second carbon oxidation, 2-oxoglutarate => oxaloacetate (M00011)
Glycolysis, core module involving three-carbon compounds (M00002)
PRPP biosynthesis, ribose-5P => PRPP (M00005)
Citrate cycle (TCA cycle, Krebs cycle) (M00009)
Propanoyl-CoA metabolism, propanoyl-CoA => succinyl-CoA (M00741)
Glycine cleavage system (M00621)
CAM (Crassulacean acid metabolism), dark (M00168)
Pyruvate oxidation, pyruvate => acetyl-CoA (M00307)
Semi-phosphorylative Entner-Doudoroff pathway, gluconate => glycerate-3P (M00308)
